A KEGG organism pathway
Organism: Staphylococcus aureus subsp. aureus Z172 (MRSA/VISA) (Prokaryotes > Bacteria > Bacilli > Staphylococcus)
The steps and any description are KEGG's general ones. This genome's genes are matched to them by orthology.

[Reactions]
- D-Glucose 1-phosphate => UDP-glucose. UTP + D-Glucose 1-phosphate <=> Diphosphate + UDP-glucose (R00289, EC 2.7.7.9). Catalysed by UTP--glucose-1-phosphate uridylyltransferase: gtaB (SAZ172_2596).
- D-Glucose 1-phosphate <=> D-Glucose 6-phosphate (R08639, EC 5.4.2.2). Catalysed by phosphoglucomutase: SAZ172_2588.
- D-Glucose => D-Glucose 6-phosphate. ATP + D-Glucose <=> ADP + D-Glucose 6-phosphate (R00299, EC 2.7.1.2). Catalysed by glucokinase: glkA (SAZ172_1561).
- D-Glucose 6-phosphate <=> D-Fructose 6-phosphate (R00771, EC 5.3.1.9). Catalysed by glucose-6-phosphate isomerase: SAZ172_0903.
- alpha,alpha'-Trehalose 6-phosphate => D-Glucose + D-Glucose 6-phosphate. H2O + alpha,alpha'-Trehalose 6-phosphate <=> D-Glucose + D-Glucose 6-phosphate (R00837, EC 3.2.1.93). Catalysed by trehalose-6-phosphate hydrolase: SAZ172_0476.
- alpha,alpha-Trehalose => alpha,alpha'-Trehalose 6-phosphate. alpha,alpha-Trehalose + Protein N(pi)-phospho-L-histidine <=> alpha,alpha'-Trehalose 6-phosphate + Protein histidine (R02780, EC 2.7.1.201). Catalysed by sugar PTS system EIIA component: SAZ172_1435; trehalose PTS system EIIBC or EIIBCA component: SAZ172_475.
- 6-Phospho-beta-D-glucosyl-(1,4)-D-glucose => D-Glucose 6-phosphate + D-Glucose. 6-Phospho-beta-D-glucosyl-(1,4)-D-glucose + H2O <=> D-Glucose + D-Glucose 6-phosphate (R00839, EC 3.2.1.86). Catalysed by 6-phospho-beta-glucosidase: bglA (SAZ172_0270).
- Maltose => D-Glucose. Maltose + H2O <=> 2 D-Glucose (R00028, EC 3.2.1.20). Catalysed by alpha-glucosidase: malA (SAZ172_1522).
- Maltose => Maltose 6'-phosphate. Protein N(pi)-phospho-L-histidine + Maltose <=> Protein histidine + Maltose 6'-phosphate (R04111, EC 2.7.1.208). Catalysed by alpha-glucoside PTS system EIICB component: SAZ172_2424; sugar PTS system EIIA component: SAZ172_1435; maltose/glucose PTS system EIICB component: SAZ172_0244.
- Sucrose => D-Glucose + D-Fructose. Sucrose + H2O <=> D-Fructose + D-Glucose (R00801, EC 3.2.1.20, 3.2.1.26). Catalysed by alpha-glucosidase: malA; beta-fructofuranosidase: scrB (SAZ172_2041).
- D-Fructose => D-Fructose 6-phosphate. ATP + D-Fructose <=> ADP + D-Fructose 6-phosphate (R00760, EC 2.7.1.4). Catalysed by fructokinase: SAZ172_2040.
- Sucrose => Sucrose 6-phosphate. Sucrose + Protein N(pi)-phospho-L-histidine <=> Sucrose 6-phosphate + Protein histidine (R00811, EC 2.7.1.211). Catalysed by sucrose PTS system EIIBCA or EIIBC component: SAZ172_0202, scrA (SAZ172_2482).
- Sucrose 6-phosphate => D-Fructose + D-Glucose 6-phosphate. Sucrose 6-phosphate + H2O <=> D-Fructose + D-Glucose 6-phosphate (R03921, EC 3.2.1.26). Catalysed by beta-fructofuranosidase: scrB.

Name of this pathway: Starch and sucrose metabolism - Staphylococcus aureus subsp. aureus Z172 (MRSA/VISA)
KEGG pathway sauz00500
Class: Metabolism > Carbohydrate metabolism
